Glycerophospholipid metabolism in Escherichia coli O104 H4 str 11 4522 (part 2 of 2)
Subsystem of AGORA2 Escherichia coli O104 H4 str 11 4522, a genome-scale metabolic model of Escherichia coli O104 H4 str 11 4522, version 2.01. It holds 205 reactions and 76 genes.

105. isotetradecanoyl-glycerol-3-phosphate O-acyltransferase, EC 2.3.1.15
   Glycerol 3-phosphate + proton + fa1coa,Iso-C14:0 CoA Isotetradecanoyl-CoA → 1-isotetradecanoyl-sn-glycerol 3-phosphate (12-methyl-tridecanoyl, iso-C14) + Coenzyme A  (cytosol)
   Genes: (EUIG_RS11290 or WP_001272796.1) or (EUIG_RS16460 and EUIG_RS03145)
   MetaNetX MNXR28664

106. isotetradecanoyl-1-acylglycerol-3-phosphate O-acyltransferase, EC 2.3.1.51
   1-isotetradecanoyl-sn-glycerol 3-phosphate (12-methyl-tridecanoyl, iso-C14) + fa1coa,Iso-C14:0 CoA Isotetradecanoyl-CoA → Coenzyme A + proton + 1,2-diisotetradecanoyl-sn-glycerol 3-phosphate (12-methyl-tridecanoyl, iso-C14)  (cytosol)
   Genes: EUIG_RS16640 or WP_000965703.1
   MetaNetX MNXR28673

107. isotetradecanoyl-phosphatidate cytidylyltransferase, EC 2.7.7.41
   CTP + proton + 1,2-diisotetradecanoyl-sn-glycerol 3-phosphate (12-methyl-tridecanoyl, iso-C14) → CDP-1,2-diisotetradecanoylglycerol (12-methyl-tridecanoyl, iso-C14) + Diphosphate  (cytosol)
   Genes: EUIG_RS08535 or EUIG_RS01565 or WP_000922446.1
   MetaNetX MNXR80503

108. isotetradecanoyl-CDPdiacylglycerolsn-glycerol-3-phosphate 3-phosphatidyltransferase, EC 2.7.8.5
   CDP-1,2-diisotetradecanoylglycerol (12-methyl-tridecanoyl, iso-C14) + Glycerol 3-phosphate → CMP + proton + Phosphatidylglycerophosphate (12-methyltridecanoyl, iso-C14)  (cytosol)
   Genes: WP_001160187.1 or EUIG_RS01570 or EUIG_RS22545
   MetaNetX MNXR28718

109. isotetradecanoyl-Phosphatidylglycerophosphate phosphohydrolase, EC 3.1.3.27
   Water + Phosphatidylglycerophosphate (12-methyltridecanoyl, iso-C14) → Phosphatidylglycerol (12-methyltridecanoyl, iso-C14) + hydrogenphosphate  (cytosol)
   Genes: (WP_000154044.1 or EUIG_RS07285) or (WP_001256538.1 or EUIG_RS02055)
   MetaNetX MNXR28724

110. isotetradecanoyl-CDPdiacylglycerol-serine O-phosphatidyltransferase, EC 2.7.8.8
   CDP-1,2-diisotetradecanoylglycerol (12-methyl-tridecanoyl, iso-C14) + L-serine → CMP + proton + Phosphatidylserine (12-methyl-tridecanoyl, iso-C14)  (cytosol)
   Genes: EUIG_RS19090
   MetaNetX MNXR28685

111. isotetradecanoyl-phosphatidylserine decarboxylase, EC 4.1.1.65
   proton + Phosphatidylserine (12-methyl-tridecanoyl, iso-C14) → Carbon dioxide + Phosphatidylethanolamine (12-methyl-tridecanoyl, iso-C14)  (cytosol)
   Genes: EUIG_RS10560
   MetaNetX MNXR28691

112. isopentadecanoyl-glycerol-3-phosphate O-acyltransferase, EC 2.3.1.15
   Glycerol 3-phosphate + proton + fa3coa,Iso-C15:0 CoA Isopentadecanoyl-CoA → 1-isopentadecanoyl-sn-glycerol 3-phosphate (13-methyl-tetradecanoyl, iso-C15) + Coenzyme A  (cytosol)
   Genes: (EUIG_RS11290 or WP_001272796.1) or (EUIG_RS03145 and EUIG_RS16460)
   MetaNetX MNXR28665

113. isopentadecanoyl-1-acylglycerol-3-phosphate O-acyltransferase, EC 2.3.1.51
   1-isopentadecanoyl-sn-glycerol 3-phosphate (13-methyl-tetradecanoyl, iso-C15) + fa3coa,Iso-C15:0 CoA Isopentadecanoyl-CoA → Coenzyme A + proton + 1,2-diisopentadecanoyl-sn-glycerol 3-phosphate (13-methyl-tetradecanoyl, iso-C15)  (cytosol)
   Genes: EUIG_RS16640 or WP_000965703.1
   MetaNetX MNXR28674

114. isopentadecanoyl-phosphatidate cytidylyltransferase, EC 2.7.7.41
   CTP + proton + 1,2-diisopentadecanoyl-sn-glycerol 3-phosphate (13-methyl-tetradecanoyl, iso-C15) → CDP-1,2-diisopentadecanoylglycerol (13-methyl-tetradecanoyl, iso-C15) + Diphosphate  (cytosol)
   Genes: WP_000922446.1 or EUIG_RS01565 or EUIG_RS08535
   MetaNetX MNXR80504

115. isopentadecanoyl-CDPdiacylglycerolsn-glycerol-3-phosphate 3-phosphatidyltransferase, EC 2.7.8.5
   CDP-1,2-diisopentadecanoylglycerol (13-methyl-tetradecanoyl, iso-C15) + Glycerol 3-phosphate → CMP + proton + Phosphatidylglycerophosphate (13-methyltetradecanoyl, iso-C15)  (cytosol)
   Genes: WP_001160187.1 or EUIG_RS22545 or EUIG_RS01570
   MetaNetX MNXR28719

116. isopentadecanoyl-Phosphatidylglycerophosphate phosphohydrolase, EC 3.1.3.27
   Water + Phosphatidylglycerophosphate (13-methyltetradecanoyl, iso-C15) → Phosphatidylglycerol (13-methyltetradecanoyl, iso-C15) + hydrogenphosphate  (cytosol)
   Genes: (WP_000154044.1 or EUIG_RS07285) or (EUIG_RS02055 or WP_001256538.1)
   MetaNetX MNXR28725

117. isopentadecanoyl-CDPdiacylglycerol-serine O-phosphatidyltransferase, EC 2.7.8.8
   CDP-1,2-diisopentadecanoylglycerol (13-methyl-tetradecanoyl, iso-C15) + L-serine → CMP + proton + Phosphatidylserine (13-methyl-tetradecanoyl, iso-C15)  (cytosol)
   Genes: EUIG_RS19090
   MetaNetX MNXR28686

118. isopentadecanoyl-phosphatidylserine decarboxylase, EC 4.1.1.65
   proton + Phosphatidylserine (13-methyl-tetradecanoyl, iso-C15) → Carbon dioxide + Phosphatidylethanolamine (13-methyl-tetradecanoyl, iso-C15)  (cytosol)
   Genes: EUIG_RS10560
   MetaNetX MNXR28692

119. isohexadecanoyl-glycerol-3-phosphate O-acyltransferase, EC 2.3.1.15
   Glycerol 3-phosphate + proton + fa6coa,Iso-C16:0 CoA Isohexadecanoyl-CoA → 1-isohexadecanoyl-sn-glycerol 3-phosphate (14-methyl-pentadecanoyl, iso-C16) + Coenzyme A  (cytosol)
   Genes: (EUIG_RS11290 or WP_001272796.1) or (EUIG_RS16460 and EUIG_RS03145)
   MetaNetX MNXR28667

120. isohexadecanoyl-1-acylglycerol-3-phosphate O-acyltransferase, EC 2.3.1.51
   1-isohexadecanoyl-sn-glycerol 3-phosphate (14-methyl-pentadecanoyl, iso-C16) + fa6coa,Iso-C16:0 CoA Isohexadecanoyl-CoA → Coenzyme A + proton + 1,2-diisohexadecanoyl-sn-glycerol 3-phosphate (14-methyl-pentadecanoyl, iso-C16)  (cytosol)
   Genes: EUIG_RS16640 or WP_000965703.1
   MetaNetX MNXR28676

121. isohexadecanoyl-phosphatidate cytidylyltransferase, EC 2.7.7.41
   CTP + proton + 1,2-diisohexadecanoyl-sn-glycerol 3-phosphate (14-methyl-pentadecanoyl, iso-C16) → CDP-1,2-diisohexadecanoylglycerol (14-methyl-pentadecanoyl, iso-C16) + Diphosphate  (cytosol)
   Genes: WP_000922446.1 or EUIG_RS01565 or EUIG_RS08535
   MetaNetX MNXR80506

122. isohexadecanoyl-CDPdiacylglycerolsn-glycerol-3-phosphate 3-phosphatidyltransferase, EC 2.7.8.5
   CDP-1,2-diisohexadecanoylglycerol (14-methyl-pentadecanoyl, iso-C16) + Glycerol 3-phosphate → CMP + proton + Phosphatidylglycerophosphate (14-methylpentadecanoyl, iso-C16)  (cytosol)
   Genes: WP_001160187.1 or EUIG_RS01570 or EUIG_RS22545
   MetaNetX MNXR28721

123. isohexadecanoyl-Phosphatidylglycerophosphate phosphohydrolase, EC 3.1.3.27
   Water + Phosphatidylglycerophosphate (14-methylpentadecanoyl, iso-C16) → Phosphatidylglycerol (14-methylpentadecanoyl, iso-C16) + hydrogenphosphate  (cytosol)
   Genes: (WP_000154044.1 or EUIG_RS07285) or (WP_001256538.1 or EUIG_RS02055)
   MetaNetX MNXR28727

124. isohexadecanoyl-CDPdiacylglycerol-serine O-phosphatidyltransferase, EC 2.7.8.8
   CDP-1,2-diisohexadecanoylglycerol (14-methyl-pentadecanoyl, iso-C16) + L-serine → CMP + proton + Phosphatidylserine (14-methyl-pentadecanoyl, iso-C16)  (cytosol)
   Genes: EUIG_RS19090
   MetaNetX MNXR28688

125. isohexadecanoyl-phosphatidylserine decarboxylase, EC 4.1.1.65
   proton + Phosphatidylserine (14-methyl-pentadecanoyl, iso-C16) → Carbon dioxide + Phosphatidylethanolamine (14-methyl-pentadecanoyl, iso-C16)  (cytosol)
   Genes: EUIG_RS10560
   MetaNetX MNXR28694

126. isoheptadecanoyl-glycerol-3-phosphate O-acyltransferase, EC 2.3.1.15
   Glycerol 3-phosphate + fa11coa, Iso-C17:0 CoA Isoheptadecanoyl-CoA → 1-isoheptadecanoyl-sn-glycerol 3-phosphate (15-methyl-hexadecanoyl, iso-C17) + Coenzyme A  (cytosol)
   Genes: (WP_001272796.1 or EUIG_RS11290) or (EUIG_RS03145 and EUIG_RS16460)
   MetaNetX MNXR28662

127. isoheptadecanoyl-1-acylglycerol-3-phosphate O-acyltransferase, EC 2.3.1.51
   1-isoheptadecanoyl-sn-glycerol 3-phosphate (15-methyl-hexadecanoyl, iso-C17) + fa11coa, Iso-C17:0 CoA Isoheptadecanoyl-CoA → Coenzyme A + 1,2-diisoheptadecanoyl-sn-glycerol 3-phosphate (15-methyl-hexadecanoyl, iso-C17)  (cytosol)
   Genes: EUIG_RS16640 or WP_000965703.1
   MetaNetX MNXR28672

128. isoheptadecanoyl-phosphatidate cytidylyltransferase, EC 2.7.7.41
   CTP + proton + 1,2-diisoheptadecanoyl-sn-glycerol 3-phosphate (15-methyl-hexadecanoyl, iso-C17) → CDP-1,2-diisoheptadecanoylglycerol (15-methyl-hexadecanoyl, iso-C17) + Diphosphate  (cytosol)
   Genes: EUIG_RS08535 or EUIG_RS01565 or WP_000922446.1
   MetaNetX MNXR80501

129. isoheptadecanoyl-CDPdiacylglycerolsn-glycerol-3-phosphate 3-phosphatidyltransferase, EC 2.7.8.5
   CDP-1,2-diisoheptadecanoylglycerol (15-methyl-hexadecanoyl, iso-C17) + Glycerol 3-phosphate → CMP + proton + Phosphatidylglycerophosphate (15-methyl-hexadecanoyl, iso-C17)  (cytosol)
   Genes: WP_001160187.1 or EUIG_RS01570 or EUIG_RS22545
   MetaNetX MNXR28716

130. isoheptadecanoyl-Phosphatidylglycerophosphate phosphohydrolase, EC 3.1.3.27
   Water + Phosphatidylglycerophosphate (15-methyl-hexadecanoyl, iso-C17) → Phosphatidylglycerol (15-methyl-hexadecanoyl, iso-C17) + hydrogenphosphate  (cytosol)
   Genes: (WP_000154044.1 or EUIG_RS07285) or (WP_001256538.1 or EUIG_RS02055)
   MetaNetX MNXR28722

131. isoheptadecanoyl-CDPdiacylglycerol-serine O-phosphatidyltransferase, EC 2.7.8.8
   CDP-1,2-diisoheptadecanoylglycerol (15-methyl-hexadecanoyl, iso-C17) + L-serine → CMP + proton + Phosphatidylserine (15-methyl-hexadecanoyl, iso-C17)  (cytosol)
   Genes: EUIG_RS19090
   MetaNetX MNXR28683

132. isoheptadecanoyl-phosphatidylserine decarboxylase, EC 4.1.1.65
   proton + Phosphatidylserine (15-methyl-hexadecanoyl, iso-C17) → Carbon dioxide + Phosphatidylethanolamine (15-methyl-hexadecanoyl, iso-C17)  (cytosol)
   Genes: EUIG_RS10560
   MetaNetX MNXR28689

133. Glycerol-3-Phosphate Dehydrogenase (NAD), EC 1.1.1.94
   Glycerol 3-phosphate + Nicotinamide adenine dinucleotide ⇌ Dihydroxyacetone phosphate + proton + Nicotinamide adenine dinucleotide - reduced  (cytosol)
   Genes: EUIG_RS13660 or EUIG_RS13660
   MetaNetX MNXR2438

134. Alkaline Phosphatase, EC 3.1.3.1
   Dihydroxyacetone phosphate + Water → glycerone + hydrogenphosphate  (cytosol)
   Genes: WP_001351506.1 or EUIG_RS07450
   MetaNetX MNXR662

135. Acyl-CoA:glycerone-phosphate O-acyltransferase
   Acyl coenzyme A + Dihydroxyacetone phosphate ⇌ 1-acylglycerone 3-phosphate(2-) + Coenzyme A + proton  (cytosol)
   Genes: WP_001122789.1 or EUIG_RS11450

136. glycerol-3-phosphate dehydrogenase (NADP), EC 1.1.1.94
   Glycerol 3-phosphate + Nicotinamide adenine dinucleotide phosphate → Dihydroxyacetone phosphate + proton + Nicotinamide adenine dinucleotide phosphate - reduced  (cytosol)
   Genes: EUIG_RS13660 or EUIG_RS13660
   Rhea 11099; KEGG R00844; MetaNetX MNXR99877

137. glycerol-3-phosphate dehydrogenase (ubiquinone-8), EC 1.1.99.5
   Glycerol 3-phosphate + Ubiquinone-8 → Dihydroxyacetone phosphate + Ubiquinol-8  (cytosol)
   Genes: WP_000448139.1
   MetaNetX MNXR69074

138. glycerol-3-phosphate dehydrogenase (menaquinone-8), EC 1.1.99.5
   Glycerol 3-phosphate + Menaquinone 8 → Dihydroxyacetone phosphate + Menaquinol 8  (cytosol)
   Genes: EUIG_RS14745 or ((EUIG_RS20845 or WP_001209921.1) and (WP_000857257.1 or EUIG_RS20850))
   MetaNetX MNXR26706

139. glycerol-3-phosphate dehydrogenase (demethylmenaquinone-8), EC 1.1.99.5
   2-Demethylmenaquinone 8 + Glycerol 3-phosphate → 2-Demethylmenaquinol 8 + Dihydroxyacetone phosphate  (cytosol)
   Genes: EUIG_RS14745 or ((EUIG_RS20845 or WP_001209921.1) and (EUIG_RS20850 or WP_000857257.1))
   MetaNetX MNXR69075

140. glycerol 3 phosphate dehydrogenase FAD irreversible
   Flavin adenine dinucleotide oxidized + Glycerol 3-phosphate → Dihydroxyacetone phosphate + Flavin adenine dinucleotide reduced  (cytosol)
   Genes: (WP_001209921.1 or EUIG_RS20845) or EUIG_RS14745 or (EUIG_RS20850 or WP_000857257.1) or WP_000448139.1

141. Glycerol:NADP+ Oxidoreductase, EC 1.1.1.72
   Glycerol + Nicotinamide adenine dinucleotide phosphate ⇌ D-Glyceraldehyde + proton + Nicotinamide adenine dinucleotide phosphate - reduced  (cytosol)
   Genes: WP_001058807.1

142. Phosphatidylserine syntase (n-C14:0), EC 2.7.8.8
   CDP-1,2-ditetradecanoylglycerol + L-serine → CMP + proton + phosphatidylserine (ditetradecanoyl, n-C14:0)  (cytosol)
   Genes: EUIG_RS19090
   MetaNetX MNXR69813

143. Phosphatidylserine decarboxylase (n-C14:0), EC 4.1.1.65
   proton + phosphatidylserine (ditetradecanoyl, n-C14:0) → Carbon dioxide + phosphatidylethanolamine (ditetradecanoyl, n-C14:0)  (cytosol)
   Genes: EUIG_RS10560
   MetaNetX MNXR69802

144. N-Acyl-L-amino-acid amidohydrolase
   N-Acyl-L-amino acid + Water ⇌ R total + proton + L-2-Amino acid  (cytosol)
   Genes: WP_001277801.1

145. 6-carboxyhexanoate-CoA ligase, EC 6.2.1.14
   ATP + Coenzyme A + Pimelate → AMP + Pimeloyl-CoA + Diphosphate  (cytosol)
   MetaNetX MNXR1141

146. diacylglycerol kinase (n-C12:0), EC 2.7.1.107
   1,2-Diacyl-sn-glycerol (didodecanoyl, n-C12:0) + ATP → ADP + proton + 1,2-didodecanoyl-sn-glycerol 3-phosphate  (cytosol)
   Genes: EUIG_RS11285 or WP_000002907.1
   MetaNetX MNXR94179

147. diacylglycerol kinase (n-C14:0), EC 2.7.1.107
   1,2-Diacyl-sn-glycerol (ditetradecanoyl, n-C14:0) + ATP → ADP + proton + 1,2-ditetradecanoyl-sn-glycerol 3-phosphate  (cytosol)
   Genes: EUIG_RS11285 or WP_000002907.1
   MetaNetX MNXR94180

148. diacylglycerol kinase (n-C14:1), EC 2.7.1.107
   1,2-Diacyl-sn-glycerol (ditetradec-7-enoyl, n-C14:1) + ATP → ADP + proton + 1,2-ditetradec-7-enoyl-sn-glycerol 3-phosphate  (cytosol)
   Genes: EUIG_RS11285 or WP_000002907.1
   MetaNetX MNXR94181

149. diacylglycerol kinase (n-C16:0), EC 2.7.1.107
   1,2-Diacyl-sn-glycerol (dihexadecanoyl, n-C16:0) + ATP → ADP + proton + 1,2-dihexadecanoyl-sn-glycerol 3-phosphate  (cytosol)
   Genes: EUIG_RS11285 or WP_000002907.1
   MetaNetX MNXR82117

150. diacylglycerol kinase (n-C16:1), EC 2.7.1.107
   1,2-Diacyl-sn-glycerol (dihexadec-9-enoyl, n-C16:1) + ATP → ADP + proton + 1,2-dihexadec-9-enoyl-sn-glycerol 3-phosphate  (cytosol)
   Genes: WP_000002907.1 or EUIG_RS11285
   MetaNetX MNXR94182

151. diacylglycerol kinase (n-C18:0), EC 2.7.1.107
   1,2-Diacyl-sn-glycerol (dioctadecanoyl, n-C18:0) + ATP → ADP + proton + 1,2-dioctadecanoyl-sn-glycerol 3-phosphate  (cytosol)
   Genes: EUIG_RS11285 or WP_000002907.1
   MetaNetX MNXR94183

152. diacylglycerol kinase (n-C18:1), EC 2.7.1.107
   1,2-Diacyl-sn-glycerol (dioctadec-11-enoyl, n-C18:1) + ATP → ADP + proton + 1,2-dioctadec-11-enoyl-sn-glycerol 3-phosphate  (cytosol)
   Genes: EUIG_RS11285 or WP_000002907.1
   MetaNetX MNXR94184

153. Ethanolamine-Phosphate Cytidylyltransferase, EC 2.7.7.14
   (2-Aminoethyl)phosphonate + CTP + proton → CMP-2-aminoethylphosphonate + Diphosphate  (cytosol)
   Genes: EUIG_RS06285

154. Glycerophosphodiester Phosphodiesterase (Glycerophosphocholine), EC 3.1.4.2, 3.1.4.46
   sn-Glycero-3-phosphocholine + Water → Choline + Glycerol 3-phosphate + proton  (cytosol)
   Genes: (EUIG_RS14630 or WP_000073609.1 or WP_000779084.1) or EUIG_RS20860
   Rhea 16064; KEGG R01030; MetaNetX MNXR100410

155. Choline dehydrogenase (NADP)
   Choline + Nicotinamide adenine dinucleotide phosphate ⇌ betaine aldehyde + proton + Nicotinamide adenine dinucleotide phosphate - reduced  (cytosol)
   Genes: WP_000737352.1 or EUIG_RS28765 or EUIG_RS10015 or WP_001386983.1 or WP_000061766.1 or EUIG_RS07695 or EUIG_RS12115 or EUIG_RS01245 or EUIG_RS02520 or EUIG_RS13780

156. Phosphatidylcholine:Sterol O-Acyltransferase, EC 2.3.1.43
   cholesterol + Phosphatidylcholine → lysophosphatidylcholine + cholesterol ester  (cytosol)
   Genes: WP_000118840.1 or EUIG_RS05390 or WP_000524972.1
   Rhea 21207; KEGG R02114

157. Lysolecithin 2,3-acylmutase
   2-Acyl-Sn-Glycero-3-Phosphocholine ⇌ lysophosphatidylcholine  (cytosol)
   Genes: EUIG_RS15870 or WP_000071141.1

158. anteisoheptadecanoyl-Diacylglycerol kinase, EC 2.7.1.107
   1,2-Dianteisoheptadecanoyl-sn-glycerol + ATP → ADP + proton + 1,2-dianteisoheptadecanoyl-sn-glycerol 3-phosphate (14-methyl-hexadecanoyl, anteiso-C17)  (cytosol)
   Genes: WP_000002907.1 or EUIG_RS11285
   MetaNetX MNXR28711

159. anteisopentadecanoyl-Diacylglycerol kinase, EC 2.7.1.107
   1,2-Dianteisopentadecanoyl-sn-glycerol + ATP → ADP + proton + 1,2-dianteisopentadecanoyl-sn-glycerol 3-phosphate (12-methyl-tetradecanoyl, anteiso-C15)  (cytosol)
   Genes: EUIG_RS11285 or WP_000002907.1
   MetaNetX MNXR28714

160. isoheptadecanoyl-Diacylglycerol kinase, EC 2.7.1.107
   1,2-Diisoheptadecanoyl-sn-glycerol + ATP → ADP + proton + 1,2-diisoheptadecanoyl-sn-glycerol 3-phosphate (15-methyl-hexadecanoyl, iso-C17)  (cytosol)
   Genes: WP_000002907.1 or EUIG_RS11285
   MetaNetX MNXR28710

161. isohexadecanoyl-Diacylglycerol kinase, EC 2.7.1.107
   1,2-Diisohexadecanoyl-sn-glycerol + ATP → ADP + proton + 1,2-diisohexadecanoyl-sn-glycerol 3-phosphate (14-methyl-pentadecanoyl, iso-C16)  (cytosol)
   Genes: WP_000002907.1 or EUIG_RS11285
   MetaNetX MNXR28715

162. isopentadecanoyl-Diacylglycerol kinase, EC 2.7.1.107
   1,2-Diisopentadecanoyl-sn-glycerol + ATP → ADP + proton + 1,2-diisopentadecanoyl-sn-glycerol 3-phosphate (13-methyl-tetradecanoyl, iso-C15)  (cytosol)
   Genes: WP_000002907.1 or EUIG_RS11285
   MetaNetX MNXR28713

163. isotetradecanoyl-Diacylglycerol kinase, EC 2.7.1.107
   1,2-Diisotetradecanoyl-sn-glycerol + ATP → ADP + proton + 1,2-diisotetradecanoyl-sn-glycerol 3-phosphate (12-methyl-tridecanoyl, iso-C14)  (cytosol)
   Genes: EUIG_RS11285 or WP_000002907.1
   MetaNetX MNXR28712

164. Lysophospholipase L1 (2-acylglycerophosphoethanolamine, n-C12:0), EC 3.1.1.5
   1-Acyl-sn-glycero-3-phosphoethanolamine (n-C12:0) + Water → laurate + sn-Glycero-3-phosphoethanolamine + proton  (cytosol)
   Genes: WP_000487654.1 or EUIG_RS12350
   MetaNetX MNXR94194

165. Glycerophosphodiester phosphodiesterase (Glycerophosphoethanolamine), EC 3.1.4.46
   sn-Glycero-3-phosphoethanolamine + Water → Ethanolamine + Glycerol 3-phosphate + proton  (cytosol)
   Genes: (EUIG_RS14630 or WP_000073609.1 or WP_000779084.1) or EUIG_RS20860
   MetaNetX MNXR2803

166. Lysophospholipase L1 (2-acylglycerophosphoethanolamine, n-C14:0), EC 3.1.1.5
   1-Acyl-sn-glycero-3-phosphoethanolamine (n-C14:0) + Water → sn-Glycero-3-phosphoethanolamine + proton + tetradecanoate (n-C14:0)  (cytosol)
   Genes: EUIG_RS12350 or WP_000487654.1
   MetaNetX MNXR3277

167. Lysophospholipase L1 (2-acylglycerophosphoethanolamine, n-C14:1), EC 3.1.1.5
   1-Acyl-sn-glycero-3-phosphoethanolamine (n-C14:1) + Water → sn-Glycero-3-phosphoethanolamine + proton + tetradecenoate (n-C14:1)  (cytosol)
   Genes: EUIG_RS12350 or WP_000487654.1
   MetaNetX MNXR94195

168. Lysophospholipase L1 (2-acylglycerophosphoethanolamine, n-C16:0), EC 3.1.1.5
   1-Acyl-sn-glycero-3-phosphoethanolamine (n-C16:0) + Water → sn-Glycero-3-phosphoethanolamine + proton + Hexadecanoate (n-C16:0)  (cytosol)
   Genes: EUIG_RS12350 or WP_000487654.1
   MetaNetX MNXR3279

169. Lysophospholipase L1 (2-acylglycerophosphoethanolamine, n-C16:1), EC 3.1.1.5
   1-Acyl-sn-glycero-3-phosphoethanolamine (n-C16:1) + Water → sn-Glycero-3-phosphoethanolamine + proton + Hexadecenoate (n-C16:1)  (cytosol)
   Genes: WP_000487654.1 or EUIG_RS12350
   MetaNetX MNXR94196

170. Lysophospholipase L1 (2-acylglycerophosphoethanolamine, n-C18:0), EC 3.1.1.5
   1-Acyl-sn-glycero-3-phosphoethanolamine (n-C18:0) + Water → sn-Glycero-3-phosphoethanolamine + proton + octadecanoate (n-C18:0)  (cytosol)
   Genes: EUIG_RS12350 or WP_000487654.1
   MetaNetX MNXR80382

171. Lysophospholipase L1 (2-acylglycerophosphoethanolamine, n-C18:1), EC 3.1.1.5
   1-Acyl-sn-glycero-3-phosphoethanolamine (n-C18:1) + Water → sn-Glycero-3-phosphoethanolamine + proton + octadecenoate (n-C18:1)  (cytosol)
   Genes: EUIG_RS12350 or WP_000487654.1
   MetaNetX MNXR80383

172. Lysophospholipase L1 (2-acylglycerophosphoglycerol, n-C12:0), EC 3.1.1.5
   1-Acyl-sn-glycero-3-phosphoglycerol (n-C12:0) + Water → laurate + Glycerophosphoglycerol + proton  (cytosol)
   Genes: EUIG_RS12350 or WP_000487654.1
   MetaNetX MNXR94197

173. Glycerophosphodiester phosphodiesterase (Glycerophosphoglycerol), EC 3.1.4.46
   Glycerophosphoglycerol + Water → Glycerol 3-phosphate + Glycerol + proton  (cytosol)
   Genes: (WP_000779084.1 or WP_000073609.1 or EUIG_RS14630) or EUIG_RS20860
   MetaNetX MNXR69183

174. Lysophospholipase L1 (2-acylglycerophosphoglycerol, n-C14:0), EC 3.1.1.5
   1-Acyl-sn-glycero-3-phosphoglycerol (n-C14:0) + Water → Glycerophosphoglycerol + proton + tetradecanoate (n-C14:0)  (cytosol)
   Genes: WP_000487654.1 or EUIG_RS12350
   MetaNetX MNXR94198

175. Lysophospholipase L1 (2-acylglycerophosphoglycerol, n-C14:1), EC 3.1.1.5
   1-Acyl-sn-glycero-3-phosphoglycerol (n-C14:1) + Water → Glycerophosphoglycerol + proton + tetradecenoate (n-C14:1)  (cytosol)
   Genes: EUIG_RS12350 or WP_000487654.1
   MetaNetX MNXR94199

176. Lysophospholipase L1 (2-acylglycerophosphoglycerol, n-C16:0), EC 3.1.1.5
   1-Acyl-sn-glycero-3-phosphoglycerol (n-C16:0) + Water → Glycerophosphoglycerol + proton + Hexadecanoate (n-C16:0)  (cytosol)
   Genes: EUIG_RS12350 or WP_000487654.1
   MetaNetX MNXR94200

177. Lysophospholipase L1 (2-acylglycerophosphoglycerol, n-C16:1), EC 3.1.1.5
   1-Acyl-sn-glycero-3-phosphoglycerol (n-C16:1) + Water → Glycerophosphoglycerol + proton + Hexadecenoate (n-C16:1)  (cytosol)
   Genes: EUIG_RS12350 or WP_000487654.1
   MetaNetX MNXR94201

178. Lysophospholipase L1 (2-acylglycerophosphoglycerol, n-C18:0), EC 3.1.1.5
   1-Acyl-sn-glycero-3-phosphoglycerol (n-C18:0) + Water → Glycerophosphoglycerol + proton + octadecanoate (n-C18:0)  (cytosol)
   Genes: EUIG_RS12350 or WP_000487654.1
   MetaNetX MNXR94202

179. Lysophospholipase L1 (2-acylglycerophosphoglycerol, n-C18:1), EC 3.1.1.5
   1-Acyl-sn-glycero-3-phosphoglycerol (n-C18:1) + Water → Glycerophosphoglycerol + proton + octadecenoate (n-C18:1)  (cytosol)
   Genes: WP_000487654.1 or EUIG_RS12350
   MetaNetX MNXR69346

180. Lysophospholipase L2 (2-acylglycerophosphotidate, n-C12:0), EC 3.1.1.5
   2-dodecanoyl-sn-glycerol 3-phosphate + Water → laurate + Glycerol 3-phosphate + 2 proton  (cytosol)
   Genes: WP_000487654.1 or EUIG_RS12350
   MetaNetX MNXR69347

181. Lysophospholipase L2 (2-acylglycerophosphotidate, n-C14:0), EC 3.1.1.5
   2-tetradecanoyl-sn-glycerol 3-phosphate + Water → Glycerol 3-phosphate + 2 proton + tetradecanoate (n-C14:0)  (cytosol)
   Genes: WP_000487654.1 or EUIG_RS12350
   MetaNetX MNXR69348

182. Lysophospholipase L2 (2-acylglycerophosphotidate, n-C14:1), EC 3.1.1.5
   2-tetradec-7-enoyl-sn-glycerol 3-phosphate + Water → Glycerol 3-phosphate + 2 proton + tetradecenoate (n-C14:1)  (cytosol)
   Genes: EUIG_RS12350 or WP_000487654.1
   MetaNetX MNXR69349

183. Lysophospholipase L2 (2-acylglycerophosphotidate, n-C16:0), EC 3.1.1.5
   2-hexadecanoyl-sn-glycerol 3-phosphate + Water → Glycerol 3-phosphate + 2 proton + Hexadecanoate (n-C16:0)  (cytosol)
   Genes: WP_000487654.1 or EUIG_RS12350
   MetaNetX MNXR83224

184. Lysophospholipase L2 (2-acylglycerophosphotidate, n-C16:1), EC 3.1.1.5
   2-hexadec-9-enoyl-sn-glycerol 3-phosphate + Water → Glycerol 3-phosphate + 2 proton + Hexadecenoate (n-C16:1)  (cytosol)
   Genes: EUIG_RS12350 or WP_000487654.1
   MetaNetX MNXR80385

185. Lysophospholipase L2 (2-acylglycerophosphotidate, n-C18:0), EC 3.1.1.5
   2-octadecanoyl-sn-glycerol 3-phosphate + Water → Glycerol 3-phosphate + 2 proton + octadecanoate (n-C18:0)  (cytosol)
   Genes: EUIG_RS12350 or WP_000487654.1
   MetaNetX MNXR83225

186. Lysophospholipase L2 (2-acylglycerophosphotidate, n-C18:1), EC 3.1.1.5
   2-octadec-11-enoyl-sn-glycerol 3-phosphate + Water → Glycerol 3-phosphate + 2 proton + octadecenoate (n-C18:1)  (cytosol)
   Genes: WP_000487654.1 or EUIG_RS12350
   MetaNetX MNXR69352

187. Lysophospholipase L2 (2-acylglycerophosphoethanolamine, n-C12:0), EC 3.1.1.5
   2-Acyl-sn-glycero-3-phosphoethanolamine (n-C12:0) + Water → laurate + sn-Glycero-3-phosphoethanolamine + proton  (cytosol)
   Genes: WP_000487654.1 or EUIG_RS12350
   MetaNetX MNXR94217

188. Lysophospholipase L2 (2-acylglycerophosphoethanolamine, n-C14:0), EC 3.1.1.5
   2-Acyl-sn-glycero-3-phosphoethanolamine (n-C14:0) + Water → sn-Glycero-3-phosphoethanolamine + proton + tetradecanoate (n-C14:0)  (cytosol)
   Genes: EUIG_RS12350 or WP_000487654.1
   MetaNetX MNXR3312

189. Lysophospholipase L2 (2-acylglycerophosphoethanolamine, n-C14:1), EC 3.1.1.5
   2-Acyl-sn-glycero-3-phosphoethanolamine (n-C14:1) + Water → sn-Glycero-3-phosphoethanolamine + proton + tetradecenoate (n-C14:1)  (cytosol)
   Genes: WP_000487654.1 or EUIG_RS12350
   MetaNetX MNXR94218

190. Lysophospholipase L2 (2-acylglycerophosphoethanolamine, n-C16:0), EC 3.1.1.5
   2-Acyl-sn-glycero-3-phosphoethanolamine (n-C16:0) + Water → sn-Glycero-3-phosphoethanolamine + proton + Hexadecanoate (n-C16:0)  (cytosol)
   Genes: WP_000487654.1 or EUIG_RS12350
   MetaNetX MNXR69370

191. Lysophospholipase L2 (2-acylglycerophosphoethanolamine, n-C16:1), EC 3.1.1.5
   2-Acyl-sn-glycero-3-phosphoethanolamine (n-C16:1) + Water → sn-Glycero-3-phosphoethanolamine + proton + Hexadecenoate (n-C16:1)  (cytosol)
   Genes: WP_000487654.1 or EUIG_RS12350
   MetaNetX MNXR94219

192. Lysophospholipase L2 (2-acylglycerophosphoethanolamine, n-C18:0), EC 3.1.1.5
   2-Acyl-sn-glycero-3-phosphoethanolamine (n-C18:0) + Water → sn-Glycero-3-phosphoethanolamine + proton + octadecanoate (n-C18:0)  (cytosol)
   Genes: WP_000487654.1 or EUIG_RS12350
   MetaNetX MNXR69371

193. Lysophospholipase L2 (2-acylglycerophosphoethanolamine, n-C18:1), EC 3.1.1.5
   2-Acyl-sn-glycero-3-phosphoethanolamine (n-C18:1) + Water → sn-Glycero-3-phosphoethanolamine + proton + octadecenoate (n-C18:1)  (cytosol)
   Genes: WP_000487654.1 or EUIG_RS12350
   MetaNetX MNXR94220

194. Lysophospholipase L2 (2-acylglycerophosphoglycerol, n-C12:0), EC 3.1.1.5
   2-Acyl-sn-glycero-3-phosphoglycerol (n-C12:0) + Water → laurate + Glycerophosphoglycerol + proton  (cytosol)
   Genes: EUIG_RS12350 or WP_000487654.1
   MetaNetX MNXR94221

195. Lysophospholipase L2 (2-acylglycerophosphoglycerol, n-C14:0), EC 3.1.1.5
   2-Acyl-sn-glycero-3-phosphoglycerol (n-C14:0) + Water → Glycerophosphoglycerol + proton + tetradecanoate (n-C14:0)  (cytosol)
   Genes: WP_000487654.1 or EUIG_RS12350
   MetaNetX MNXR94222

196. Lysophospholipase L2 (2-acylglycerophosphoglycerol, n-C14:1), EC 3.1.1.5
   2-Acyl-sn-glycero-3-phosphoglycerol (n-C14:1) + Water → Glycerophosphoglycerol + proton + tetradecenoate (n-C14:1)  (cytosol)
   Genes: EUIG_RS12350 or WP_000487654.1
   MetaNetX MNXR94223

197. Lysophospholipase L2 (2-acylglycerophosphoglycerol, n-C16:0), EC 3.1.1.5
   2-Acyl-sn-glycero-3-phosphoglycerol (n-C16:0) + Water → Glycerophosphoglycerol + proton + Hexadecanoate (n-C16:0)  (cytosol)
   Genes: EUIG_RS12350 or WP_000487654.1
   MetaNetX MNXR94224

198. Lysophospholipase L2 (2-acylglycerophosphoglycerol, n-C16:1), EC 3.1.1.5
   2-Acyl-sn-glycero-3-phosphoglycerol (n-C16:1) + Water → Glycerophosphoglycerol + proton + Hexadecenoate (n-C16:1)  (cytosol)
   Genes: WP_000487654.1 or EUIG_RS12350
   MetaNetX MNXR94225

199. Lysophospholipase L2 (2-acylglycerophosphoglycerol, n-C18:0), EC 3.1.1.5
   2-Acyl-sn-glycero-3-phosphoglycerol (n-C18:0) + Water → Glycerophosphoglycerol + proton + octadecanoate (n-C18:0)  (cytosol)
   Genes: WP_000487654.1 or EUIG_RS12350
   MetaNetX MNXR94226

200. Lysophospholipase L2 (2-acylglycerophosphoglycerol, n-C18:1), EC 3.1.1.5
   2-Acyl-sn-glycero-3-phosphoglycerol (n-C18:1) + Water → Glycerophosphoglycerol + proton + octadecenoate (n-C18:1)  (cytosol)
   Genes: EUIG_RS12350 or WP_000487654.1
   MetaNetX MNXR94227

201. Serine-phosphoethanolamine ethanolaminephosphohydrolase
   Water + Serine phosphoethanolamine ⇌ O-phosphonatoethanaminium(1-) + proton + L-serine  (cytosol)
   Genes: EUIG_RS16585

202. Phosphoethanolamine Cytidyltransferase, EC 2.7.7.14
   CTP + O-phosphonatoethanaminium(1-) + proton → CDP-ethanolamine(1-) + Diphosphate  (cytosol)
   Genes: EUIG_RS06285
   Rhea 24595; KEGG R02038; MetaNetX MNXR102498

203. Alkyl Acylglycerol Phosphoethanolamine Transferase
   1-alkyl 2-acylglycerol + CDP-ethanolamine(1-) + proton → 1-alkyl 2-acylglycerol 3-phosphoethanolamine + CMP + Water  (cytosol)
   Genes: WP_000964131.1 or EUIG_RS08955

204. S-Adenosyl-L-Methionine:Ethanolamine-Phosphate N-Methyltransferase, EC 2.1.1.103
   S-Adenosyl-L-methionine + O-phosphonatoethanaminium(1-) ⇌ N-methylethanolaminium phosphate(1-) + S-Adenosyl-L-homocysteine + proton  (cytosol)
   Genes: WP_000139040.1
   KEGG R02037; MetaNetX MNXR105345

205. CTP:N-methylethanolamine-phosphate cytidylyltransferase
   N-methylethanolaminium phosphate(1-) + CTP + proton ⇌ CDP-N-methylethanolamine + Diphosphate  (cytosol)
   Genes: EUIG_RS18395 or WP_000246138.1